One subsystem of C_beijerinckii_791 (DriesClose/Validation-PaRMMoSaHN), a genome-scale metabolic model of an organism or community that the file does not name: 6 reactions and 3 genes.

1. S-Adenosyl-L-methionine:uroporphyrin-III C-methyltransferase, EC 2.1.1.107
   2 S-Adenosyl-L-methionine + UroporphyrinogenIII <-> H+ + 2 S-Adenosyl-homocysteine + Precorrin 2  (cytosol)
   Genes: HFBJIN_07185
   KEGG R03194; MetaNetX MNXR105137

2. S-adenosyl-L-methionine:precorrin-4 C11 methyltransferase, EC 2.1.1.133
   S-Adenosyl-L-methionine + Precorrin 4 <-> H+ + S-Adenosyl-homocysteine + Precorrin 5  (cytosol)
   Genes: HFBJIN_12050
   MetaNetX MNXR102392

3. S-adenosyl-L-methionine:uroporphyrinogen-III C-methyltransferase, EC 2.1.1.107
   S-Adenosyl-L-methionine + UroporphyrinogenIII <-> H+ + S-Adenosyl-homocysteine + Precorrin 1  (cytosol)
   Genes: HFBJIN_07185
   KEGG R07237; MetaNetX MNXR110922

4. S-adenosyl-L-methionine:precorrin-1 C-methyltransferase, EC 2.1.1.107
   S-Adenosyl-L-methionine + Precorrin 1 <-> S-Adenosyl-homocysteine + Precorrin 2  (cytosol)
   Genes: HFBJIN_07185
   KEGG R07238; MetaNetX MNXR110923

5. cobalt-precorrin-4 methyltransferase, EC 2.1.1.133
   S-Adenosyl-L-methionine + Cobalt-precorrin 4 -> H+ + S-Adenosyl-homocysteine + Cobalt-precorrin 5  (cytosol)
   Genes: HFBJIN_12050

6. rxn06887, EC 6.3.5.9
   2 H2O + 2 ATP + 2 L-Glutamine + Hydrogenobyrinate -> 2 Phosphate + 2 H+ + 2 ADP + 2 L-Glutamate + Hydrogenobyrinate diamide  (cytosol)
   Genes: HFBJIN_12020

Genes: HFBJIN_07185, HFBJIN_12050, HFBJIN_12020

Subsystem: cob(II)yrinate a,c-diamide biosynthesis II (late cobalt incorporation)